One subsystem of Aliivibrio_sp_A24_bc68_testmultiplegenomes (TheMEMOLab/SalmonMicrobialGenomeAtlas_SMGA), a genome-scale metabolic model of an organism or community that the file does not name: 22 reactions and 16 genes.

- 2-Octaprenyl-3-methyl-6-methoxy-1,4-benzoquinone + NADPH + O2 → H2O + NADP+ + 2-Octaprenyl-3-methyl-5-hydroxy-6-methoxy-1,4-benzoquinone in the cytosol. oxidoreductase, encoded by Aliivibrio_sp._A24_bc68__testmultiplegenomes.RAST.CDS.2080.
- S-Adenosyl-L-methionine + 2-Octaprenyl-3-methyl-5-hydroxy-6-methoxy-1,4-benzoquinone ⇌ S-Adenosyl-L-homocysteine + Ubiquinone-8 in the cytosol. 3-demethylubiquinone-9 3-o-methyltransferase, encoded by Aliivibrio_sp._A24_bc68__testmultiplegenomes.RAST.CDS.1594 or Aliivibrio_sp._A24_bc68__testmultiplegenomes.RAST.CDS.1594.
- chorismate → 4-hydroxybenzoate + Pyruvate in the cytosol. Chorismate pyruvate lyase (EC 4.1.3.40), encoded by Aliivibrio_sp._A24_bc68__testmultiplegenomes.RAST.CDS.182.
- 4-hydroxybenzoate + all-trans-Octaprenyl diphosphate → 3-Octaprenyl-4-hydroxybenzoate + Diphosphate in the cytosol. Hydroxybenzoate octaprenyltransferase (EC 2.5.1.39), encoded by Aliivibrio_sp._A24_bc68__testmultiplegenomes.RAST.CDS.183.
- 3-Octaprenyl-4-hydroxybenzoate + H+ → 2-Octaprenylphenol + CO2 in the cytosol. Octaprenyl-hydroxybenzoate decarboxylase (EC 4.1.1.98), encoded by Aliivibrio_sp._A24_bc68__testmultiplegenomes.RAST.CDS.1 or Aliivibrio_sp._A24_bc68__testmultiplegenomes.RAST.CDS.2800.
- 2-Octaprenylphenol + H+ + NADPH + O2 → 2-Octaprenyl-6-hydroxyphenol + H2O + NADP+ in the cytosol. R04987, encoded by Aliivibrio_sp._A24_bc68__testmultiplegenomes.RAST.CDS.516.
- 2-Octaprenyl-6-hydroxyphenol + S-Adenosyl-L-methionine → 2-Octaprenyl-6-methoxyphenol + S-Adenosyl-L-homocysteine + H+ in the cytosol. 2-octaprenyl-6-hydroxyphenol methylase (EC 2.1.1.222), encoded by Aliivibrio_sp._A24_bc68__testmultiplegenomes.RAST.CDS.1594 or Aliivibrio_sp._A24_bc68__testmultiplegenomes.RAST.CDS.1594.
- 2-Octaprenyl-6-methoxyphenol + 2 ATP + 3 H2O + NAD+ → 2-Octaprenyl-6-methoxy-1,4-benzoquinol + 2 ADP + 3 H+ + NADH + 2 phosphate in the cytosol. 2-octaprenyl-6-methoxyphenol hydroxylase (anaerobic), no gene assigned.
- 2-Octaprenyl-6-methoxy-1,4-benzoquinol + S-Adenosyl-L-methionine → 2-Octaprenyl-3-methyl-6-methoxy- 1,4-benzoquinol + S-Adenosyl-L-homocysteine + H+ in the cytosol. 2-Octaprenyl-6-methoxy-benzoquinol methylase (EC 2.1.1.201), encoded by Aliivibrio_sp._A24_bc68__testmultiplegenomes.RAST.CDS.18.
- 2-Octaprenyl-3-methyl-6-methoxy- 1,4-benzoquinol + 2 ATP + 3 H2O + NAD+ → 2-Octaprenyl-3-methyl-5-hydroxy-6-methoxy-1,4-benzoquinol + 2 ADP + 3 H+ + NADH + 2 phosphate in the cytosol. 2-Octaprenyl-3-methyl-6-methoxy-1,4-benzoquinol hydroxylase (anaerobic), no gene assigned.
- 2-Octaprenyl-3-methyl-5-hydroxy-6-methoxy-1,4-benzoquinol + S-Adenosyl-L-methionine → S-Adenosyl-L-homocysteine + H+ + Ubiquinol-8 in the cytosol. 3-Dimethylubiquinonol 3-methyltransferase (EC 2.1.1.64), encoded by Aliivibrio_sp._A24_bc68__testmultiplegenomes.RAST.CDS.1594.
- 2-Octaprenyl-6-methoxyphenol + NADPH + O2 → 2-Octaprenyl-6-methoxy-1,4-benzoquinone + H2O + H+ + NADP+ in the cytosol. rxn03396, encoded by Aliivibrio_sp._A24_bc68__testmultiplegenomes.RAST.CDS.515.
- 2-Octaprenylphenol + 2 ATP + 3 H2O + NAD+ → 2-Octaprenyl-6-hydroxyphenol + 2 ADP + 3 H+ + NADH + 2 phosphate in the cytosol. 2-Octaprenylphenol hydroxylase (anaerobic), no gene assigned.
- chorismate ⇌ Isochorismate in the cytosol. isochorismate synthase (EC 5.4.4.2), encoded by Aliivibrio_sp._A24_bc68__testmultiplegenomes.RAST.CDS.951 or Aliivibrio_sp._A24_bc68__testmultiplegenomes.RAST.CDS.951.
- 2-Oxoglutarate + H+ + Isochorismate → 2-Succinyl-5-enolpyruvyl-6-hydroxy-3-cyclohexene-1-carboxylate + CO2 in the cytosol. 2-succinyl-5-enolpyruvyl-6-hydroxy-3-cyclohexene-1-carboxylic-acid synthase, encoded by Aliivibrio_sp._A24_bc68__testmultiplegenomes.RAST.CDS.952.
- 2-Succinyl-5-enolpyruvyl-6-hydroxy-3-cyclohexene-1-carboxylate → 2-Succinyl-6-hydroxy-2,4-cyclohexadiene-1-carboxylate + Pyruvate in the cytosol. 2-succinyl-6-hydroxy-2,4-cyclohexadiene-1-carboxylate synthase (EC 4.2.99.20), encoded by Aliivibrio_sp._A24_bc68__testmultiplegenomes.RAST.CDS.953.
- 2-Succinyl-6-hydroxy-2,4-cyclohexadiene-1-carboxylate → H2O + o-Succinylbenzoate in the cytosol. O-succinylbenzoate-CoA synthase (EC 4.2.1.113), encoded by Aliivibrio_sp._A24_bc68__testmultiplegenomes.RAST.CDS.955.
- ATP + CoA + o-Succinylbenzoate → AMP + Diphosphate + O-Succinylbenzoyl-CoA in the cytosol. o-succinylbenzoate-CoA ligase (EC 6.2.1.26), encoded by Aliivibrio_sp._A24_bc68__testmultiplegenomes.RAST.CDS.956.
- H+ + O-Succinylbenzoyl-CoA → 1,4-Dihydroxy-2-naphthoyl-CoA + H2O in the cytosol. 1,4-dihydroxy-2-naphthoyl-CoA synthase, encoded by Aliivibrio_sp._A24_bc68__testmultiplegenomes.RAST.CDS.954.
- O-Succinylbenzoyl-CoA → CoA + 1,4-Dihydroxy-2-naphthoate in the cytosol. naphthoate synthase (EC 4.1.3.36), encoded by Aliivibrio_sp._A24_bc68__testmultiplegenomes.RAST.CDS.954.
- 1,4-Dihydroxy-2-naphthoate + H+ + all-trans-Octaprenyl diphosphate → 2-Demethylmenaquinol 8 + CO2 + Diphosphate in the cytosol. 1,4-dihydroxy-2-naphthoate octaprenyltransferase (EC 2.5.1.74), encoded by Aliivibrio_sp._A24_bc68__testmultiplegenomes.RAST.CDS.2664.
- 2-Demethylmenaquinol 8 + S-Adenosyl-L-methionine → S-Adenosyl-L-homocysteine + H+ + Menaquinol 8 in the cytosol. S-adenosylmethione:2-demthylmenaquinole methyltransferase (menaquinone 8) (EC 2.1.1.163), encoded by Aliivibrio_sp._A24_bc68__testmultiplegenomes.RAST.CDS.18.

Genes: Aliivibrio_sp._A24_bc68__testmultiplegenomes.RAST.CDS.2080, Aliivibrio_sp._A24_bc68__testmultiplegenomes.RAST.CDS.18, Aliivibrio_sp._A24_bc68__testmultiplegenomes.RAST.CDS.182, Aliivibrio_sp._A24_bc68__testmultiplegenomes.RAST.CDS.2664, Aliivibrio_sp._A24_bc68__testmultiplegenomes.RAST.CDS.954, Aliivibrio_sp._A24_bc68__testmultiplegenomes.RAST.CDS.1594, Aliivibrio_sp._A24_bc68__testmultiplegenomes.RAST.CDS.183, Aliivibrio_sp._A24_bc68__testmultiplegenomes.RAST.CDS.951, Aliivibrio_sp._A24_bc68__testmultiplegenomes.RAST.CDS.516, Aliivibrio_sp._A24_bc68__testmultiplegenomes.RAST.CDS.1, Aliivibrio_sp._A24_bc68__testmultiplegenomes.RAST.CDS.2800, Aliivibrio_sp._A24_bc68__testmultiplegenomes.RAST.CDS.515, Aliivibrio_sp._A24_bc68__testmultiplegenomes.RAST.CDS.952, Aliivibrio_sp._A24_bc68__testmultiplegenomes.RAST.CDS.953, Aliivibrio_sp._A24_bc68__testmultiplegenomes.RAST.CDS.956, Aliivibrio_sp._A24_bc68__testmultiplegenomes.RAST.CDS.955

Subsystem: Ubiquinone and other terpenoid-quinone biosynthesis